Threonine and Lysine Metabolism in Escherichia coli str. K-12 substr. MG1655
Subsystem of m9-EX_glyc_e:5.0-deletion_crpContext_Model (extrevaro/e-merlin), a genome-scale metabolic model of Escherichia coli str. K-12 substr. MG1655. It holds 17 reactions and 18 genes.
The model file names no subsystems; reactions are grouped by the subsystem or pathway that their identifiers have in BiGG, VMH, KEGG or MetaCyc, so a group may be only a fragment of its pathway.

1. Aspartate kinase (ASPK), EC 2.7.2.4
   L-Aspartate + ATP C10H12N5O13P3 ⇌ ADP C10H12N5O10P2 + 4-Phospho-L-aspartate  (cytosol)
   Genes: thrA [b0002] or metL [b3940] or lysC [b4024]

2. Aspartate-semialdehyde dehydrogenase (ASAD), EC 1.2.1.11
   L-Aspartate 4-semialdehyde + NADP+ + Phosphate ⇌ 4-Phospho-L-aspartate + H+ + NADPH  (cytosol)
   Genes: asd [b3433]

3. L-2-amino-3-oxobutanoate decarboxylation (spontaneous) (AOBUTDs), EC 1.1.1.381
   L-2-Amino-3-oxobutanoate + H+ → Aminoacetone + CO2  (cytosol)
   Genes: none (spontaneous)

4. Aminopropanol dehydrogenase reversible (APPLDHr), EC 1.1.1.75, 2.3.1.37
   Aminoacetone + H+ + NADH ⇌ 1-Aminopropan-2-ol + NAD+  (cytosol)
   Genes: gldA [b3945]

5. Homoserine dehydrogenase (NADPH) (HSDy), EC 1.1.1.3
   L-Homoserine + NADP+ ⇌ L-Aspartate 4-semialdehyde + H+ + NADPH  (cytosol)
   Genes: thrA [b0002] or metL [b3940]

6. Dihydrodipicolinate synthase (DHDPS)
   L-Aspartate 4-semialdehyde + Pyruvate → 2,3-Dihydrodipicolinate + H+ + 2 H2O  (cytosol)
   Genes: dapA [b2478]

7. Dihydrodipicolinate reductase (NADPH) (DHDPRy), EC 1.3.1.26
   2,3-Dihydrodipicolinate + H+ + NADPH → NADP+ + 2,3,4,5-Tetrahydrodipicolinate  (cytosol)
   Genes: dapB [b0031]

8. Tetrahydrodipicolinate succinylase (THDPS), EC 2.3.1.117
   H2O + 2,3,4,5-Tetrahydrodipicolinate + Succinyl-CoA → CoA + N-Succinyl-2-L-amino-6-oxoheptanedioate  (cytosol)
   Genes: dapD [b0166]

9. Succinyldiaminopimelate transaminase (SDPTA), EC 2.6.1.17
   2-Oxoglutarate + N-Succinyl-LL-2,6-diaminoheptanedioate ⇌ L-Glutamate + N-Succinyl-2-L-amino-6-oxoheptanedioate  (cytosol)
   Genes: argD [b3359]

10. Homoserine kinase (HSK), EC 2.7.1.39
   ATP C10H12N5O13P3 + L-Homoserine → ADP C10H12N5O10P2 + H+ + O-Phospho-L-homoserine  (cytosol)
   Genes: thrB [b0003]

11. Threonine synthase (THRS), EC 4.2.3.1
   H2O + O-Phospho-L-homoserine → Phosphate + L-Threonine  (cytosol)
   Genes: thrC [b0004]

12. Threonine aldolase (THRA), EC 4.1.2.48, 4.1.2.5
   L-Threonine → Acetaldehyde + Glycine  (cytosol)
   Genes: ltaE [b0870] or glyA [b2551]

13. Succinyl-diaminopimelate desuccinylase (SDPDS), EC 3.5.1.18
   H2O + N-Succinyl-LL-2,6-diaminoheptanedioate → LL-2,6-Diaminoheptanedioate + Succinate  (cytosol)
   Genes: dapE [b2472]

14. Diaminopimelate epimerase (DAPE), EC 5.1.1.7
   LL-2,6-Diaminoheptanedioate ⇌ Meso-2,6-Diaminoheptanedioate  (cytosol)
   Genes: dapF [b3809]

15. Diaminopimelate decarboxylase (DAPDC), EC 4.1.1.20
   Meso-2,6-Diaminoheptanedioate + H+ → CO2 + L-Lysine  (cytosol)
   Genes: lysA [b2838]

16. Lysine decarboxylase (LYSDC), EC 4.1.1.18
   L-Lysine + H+ → 1,5-Diaminopentane + CO2  (cytosol)
   Genes: ldcC [b0186] or cadA [b4131]

17. L-allo-Threonine Aldolase (THRA2)
   L-Allo-threonine → Acetaldehyde + Glycine  (cytosol)
   Genes: ltaE [b0870] or glyA [b2551]

Genes: thrA, metL, lysC, gldA, lysA, dapF, dapB, dapA, asd, thrB, ldcC, cadA, dapE, argD, ltaE, glyA, thrC, dapD